One subsystem of AGORA2 Lactobacillus paracasei subsp paracasei Lpp17, a genome-scale metabolic model of Lactobacillus paracasei subsp paracasei Lpp17, version 2.01: 10 reactions and 19 genes.
Reactions are grouped by the subsystem they have in other AGORA2 strains.

1. ATP synthase (four protons for one ATP), EC 3.6.3.14
   ADP [cytoplasm] + 4 H+ [extracellular] + phosphate [cytoplasm] → ATP [cytoplasm] + H2O [cytoplasm] + 3 H+ [cytoplasm]
   Genes: LPP17_RS02080 and unknown genes and (LPP17_RS02075 or WP_003564973.1) and LPP17_RS11170 and unknown gene and LPP17_RS11175 and unknown gene

2. cytochrome oxidase bd (ubiquinol-8: 2 protons), EC 1.10.3.14
   2 H+ [cytoplasm] + 0.5 O2 [cytoplasm] + Ubiquinol-8 [cytoplasm] → H2O [cytoplasm] + 2 H+ [extracellular] + Ubiquinone-8 [cytoplasm]
   Genes: 1256220.3.2367_19.peg or 1256220.3.2368_17.peg or 1256220.3.2534.peg or 1256220.3.2535_17.peg

3. Fe2 NAD oxidoreductase
   2 Fe2+ + H+ + NAD+ ⇌ 2 Fe3+ + NADH  (cytoplasm)
   Genes: LPP17_RS05470 or LPP17_RS08780

4. flavin reductase (NAD), EC 1.5.1.36, 1.5.1.41
   H+ + NADH + Riboflavin → NAD+ + Reduced riboflavin  (cytoplasm)
   Genes: LPP17_RS08485

5. hydrogenase (ubiquinone-8: 2 protons), EC 1.12.99.6
   Hydrogen [cytoplasm] + 2 H+ [cytoplasm] + Ubiquinone-8 [cytoplasm] → 2 H+ [extracellular] + Ubiquinol-8 [cytoplasm]
   Genes: unknown genes and (LPP17_RS0114230 or WP_003571231.1 or WP_003568469.1 or LPP17_RS0114155) and unknown genes

6. NADH dehydrogenase (ubiquinone-8 ), EC 1.6.5.3
   H+ + NADH + Ubiquinone-8 → NAD+ + Ubiquinol-8  (cytoplasm)
   Genes: WP_003567189.1 or WP_003574052.1

7. NADH dehydrogenase (demethylmenaquinone-8 & 0 protons), EC 1.6.5.3
   2-Demethylmenaquinone 8 + H+ + NADH → 2-Demethylmenaquinol 8 + NAD+  (cytoplasm)
   Genes: WP_003574052.1 or WP_003567189.1

8. sn-glycerol 3-phosphate:quinone oxidoreductase
   Glycerol 3-phosphate + Chinone ⇌ Dihydroxyacetone phosphate + Hydroquinone  (cytoplasm)
   Genes: WP_016385252.1

9. cytochrome oxidase bd (menaquinol-8: 2 protons), EC 1.10.3.12
   2 H+ [cytoplasm] + Menaquinol 8 [cytoplasm] + 0.5 O2 [cytoplasm] → H2O [cytoplasm] + 2 H+ [extracellular] + Menaquinone 8 [cytoplasm]
   Genes: 1256220.3.2367_19.peg or 1256220.3.2368_17.peg or 1256220.3.2534.peg or 1256220.3.2535_17.peg

10. NADH dehydrogenase (menaquinone-8 & 0 protons), EC 1.6.5.3
   H+ + Menaquinone 8 + NADH → Menaquinol 8 + NAD+  (cytoplasm)
   Genes: WP_003567189.1 or WP_003574052.1

Subsystem: Respiration